Eicosanoid metabolism in Homo sapiens
Subsystem of blankName (saracardoso/Metabolic_Models), a genome-scale metabolic model of Homo sapiens. It holds 30 reactions and 32 genes.

reaction | equation | compartment | EC | gene rule | PMID
MAR08545 | arachidonate + O2 => 12(R)-HPETE | cytosol | 1.13.11.- | ALOX12B | -
MAR08546 | (13E)-11alpha-hydroxy-9,15-dioxoprost-13-enoate + H+ + NADPH <=> NADP+ + prostaglandin E1 | cytosol | - | DHRS4 or CBR1 or CBR3 | -
MAR08547 | H2O + leukotriene C4 => glycine + leukotriene F4 | cytosol | - | - | - Closed in the default model.
MAR08549 | H2O + leukotriene F4 <=> glutamate + leukotriene E4 | cytosol | - | - | -
MAR08550 | GSH + leukotriene A4 => leukotriene C4 | endoplasmic reticulum | 4.4.1.20 | LTC4S | - Closed in the default model.
MAR08548 | H2O + leukotriene C4 => glutamate + LTD4 | endoplasmic reticulum | 2.3.2.2 | GGT5 or GGT1 or GGTLC2 or GGT7 or GGT2P or GGTLC1 or GGT6 | - Closed in the default model.
MAR08552 | H2O + LTD4 => glycine + leukotriene E4 | cytosol | - | - | - Closed in the default model.
MAR08554 | arachidonate + H+ + NADPH + O2 => 12-hydroxy-arachidonate + H2O + NADP+ | endoplasmic reticulum | 1.14.14.1 | CYP2F1 | -
MAR08555 | arachidonate + H+ + NADPH + O2 => 18-hydroxy-arachidonate + H2O + NADP+ | endoplasmic reticulum | 1.14.14.1 | CYP4F8 | -
MAR08556 | arachidonate + H+ + NADPH + O2 => 10-HETE + H2O + NADP+ | endoplasmic reticulum | 1.14.14.1 | CYP4F12 | -
MAR08557 | arachidonate + H+ + NADPH + 2 O2 => H2O + NADP+ + prostaglandin H2 | cytosol | 1.14.99.1 | PTGS2 or PTGS1 | - Closed in the default model.
MAR08558 | arachidonate + H+ + NADPH + 2 O2 => H2O + NADP+ + prostaglandin H2 | endoplasmic reticulum | 1.14.99.1 | PTGS2 or PTGS1 | - Closed in the default model.
MAR08559 | prostaglandin D2 => prostaglandin H2 | endoplasmic reticulum | 5.3.99.2 | PTGDS or HPGDS | - Closed in the default model.
MAR08560 | prostaglandin E2 => prostaglandin H2 | endoplasmic reticulum | 5.3.99.3 | PTGES3 or PTGES2 or PTGES | - Closed in the default model.
MAR08561 | 20-OH-LTB4 + O2 => 20-COOH-LTB4 + H+ + H2O | endoplasmic reticulum | - | - | - Closed in the default model.
MAR01575: Cytochrome P450 Leukotriene B4 | 20-OH-LTB4 + NADPH + 1.5 O2 => 20-COOH-LTB4 + 2 H2O + NADP+ | endoplasmic reticulum | - | - | 11160764, 2172735, 3001504 Closed in the default model.
MAR03016: RE2078M | prostaglandin E2 => H2O + prostaglandin A2 | mitochondria | - | - | 10200320, 234423 Closed in the default model.
MAR03801: Long-Chain-Fatty-Acid- Coenzyme A Ligase | 6,7-dihydro-5-oxo-12-epi-LTB4 + ATP + CoA <=> 5-oxo-12(R)-hydroxy-eicosa-(8E,10E,14Z)-trienoyl-CoA + AMP + PPi | mitochondria | 6.2.1.3 | ACSL4 or ACSL3 or ACSL1 or ACSL6 or ACSL5 | 9784915
MAR03803: Long-Chain-Fatty-Acid- Coenzyme A Ligase | 6,7-dihydro-5-oxo-12-epi-LTB4 + ATP + CoA <=> 5-oxo-12(R)-hydroxy-eicosa-(8E,10E,14Z)-trienoyl-CoA + AMP + PPi | endoplasmic reticulum | 6.2.1.3 | ACSL4 or ACSL3 or SLC27A2 or ACSL1 or ACSL6 or ACSL5 | 9784915
MAR03805: Long-Chain-Fatty-Acid- Coenzyme A Ligase | 6,7-dihydro-5-oxo-12-epi-LTB4 + ATP + CoA <=> 5-oxo-12(R)-hydroxy-eicosa-(8E,10E,14Z)-trienoyl-CoA + AMP + PPi | peroxisome | 6.2.1.3 | ACSL4 or ACSL3 or SLC27A2 or ACSL1 or ACSL6 or ACSL5 | 9784915
MAR03836: RE3421R | prostaglandin J2 => delta-12-prostaglandin J2 | endoplasmic reticulum | - | - | 11786541, 8521498 Closed in the default model.
MAR03840: Leukotriene-B4 20-Monooxygenase | 10,11-dihydro-12-epi-LTB4 + H+ + NADPH + O2 => 20-OH-10,11-dihydro-LTB4 + H2O + NADP+ | cytosol | 1.14.13.30 | - | 8244977, 9862787 Closed in the default model.
MAR03842: Leukotriene-B4 20-Monooxygenase | H+ + NADPH + O2 + 10,11-dihydro-12-epi-LTB4 => 20-OH-10,11-dihydro-LTB4 + H2O + NADP+ | endoplasmic reticulum | 1.14.13.30 | CYP4F22 or CYP4F2 or CYP4F3 | 8244977, 9862787
MAR03846: Long-Chain-Fatty-Acid- Coenzyme A Ligase | 10,11-dihydro-12-epi-LTB4 + ATP + CoA <=> 10,11-dihydro-LTB4-CoA + AMP + PPi | mitochondria | 6.2.1.3 | ACSL4 or ACSL3 or ACSL1 or ACSL6 or ACSL5 | 9784915
MAR03872: Long-Chain-Fatty-Acid- Coenzyme A Ligase | ATP + CoA + 10,11-dihydro-12-epi-LTB4 <=> 10,11-dihydro-LTB4-CoA + AMP + PPi | endoplasmic reticulum | 6.2.1.3 | ACSL4 or ACSL3 or SLC27A2 or ACSL1 or ACSL6 or ACSL5 | 9784915
MAR03874: Long-Chain-Fatty-Acid- Coenzyme A Ligase | 10,11-dihydro-12-epi-LTB4 + ATP + CoA <=> 10,11-dihydro-LTB4-CoA + AMP + PPi | peroxisome | 6.2.1.3 | ACSL4 or ACSL3 or SLC27A2 or ACSL1 or ACSL6 or ACSL5 | 9784915
MAR03880: RE3452C | 3 arachidonate + 5 H+ + 5 O2- => 3 12-peroxy-(5Z,8Z,10E,14Z)-eicosatetraenoate + 4 H2O | cytosol | - | - | 2123555
MAR03898: RE3490C | 15(S)-HPETE => 15(S)-HEPE + H2O | cytosol | 3.1.2.2 | - | 11034610 Closed in the default model.
MAR09934: Formation of 15-Keto-Prostaglandin F2A | NAD+ + prostaglandin F2alpha <=> H+ + NADH + 15-Keto-Prostaglandin F2A | cytosol | 1.1.1.141, 1.1.1.196 | HPGD | 21962087
MAR10406: Formation of Thromboxane B2 | H2O + thromboxane A2 <=> thromboxane B2 | cytosol | - | - | 21962087

Genes: ALOX12B, DHRS4, CBR1, CBR3, GGT5, GGT1, GGTLC2, GGT7, GGT2P, GGTLC1, GGT6, LTC4S, CYP2F1, CYP4F8, CYP4F12, PTGS2, PTGS1, PTGDS, HPGDS, PTGES3, PTGES2, PTGES, ACSL4, ACSL3, ACSL1, ACSL6, ACSL5, SLC27A2, CYP4F22, CYP4F2, CYP4F3, HPGD